MegaModel for ASV00120;seqs=250666;samples=667 from 4 members (ModelSEED/MicrobiomeNotebooks): Folate Metabolism
Organism: an organism or community that the file does not name
12 reactions and 13 genes.
The model file names no subsystems; reactions are grouped by the subsystem or pathway that their identifiers have in BiGG, VMH, KEGG or MetaCyc, so a group may be only a fragment of its pathway.

- 7,8-dihydroneopterin 3-triphosphate(4-) + 3 H2O -> Dihydroneopterin + 2 H+ + 3 phosphate in the cytosol. alkaline phosphatase (Dihydroneopterin) (EC 3.1.3.1), encoded by HMPREF0990_RS10100 or HMPREF0990_RS01390.
- meso-2,6-Diaminoheptanedioate + H2O + NADP+ <-> L-2-Amino-6-oxopimelate + H+ + NADPH + Ammonium in the cytosol. Meso-diaminopimelate D-dehydrogenase (EC 1.4.1.16), encoded by HMPREF0990_RS10765.
- 7,8-Dihydrofolate + NADP+ <-> Folate + NADPH in the cytosol. dihydrofolate reductase (EC 1.5.1.3), encoded by HMPREF0990_RS10885 or HMPREF0990_RS12270 or HMPREF0990_RS07975.
- ATP + L-glutamate + 5,6,7,8-Tetrahydrofolate -> Tetrahydrofolyl-[Glu](2) + ADP + H+ + phosphate in the cytosol. TetrahydrofolateL-glutamate gamma-ligase (ADP-forming) (EC 6.3.2.17), encoded by HMPREF0990_RS01400 and HMPREF0990_RS01400.
- 5-formyltetrahydrofolate(2-) + ATP -> 5,10-Methenyltetrahydrofolate + ADP + phosphate in the cytosol. 5-Formethyltetrahydrofolate Cyclo-Ligase (EC 6.3.3.2), encoded by HMPREF0990_RS00060.
- H2O + 5,10-Methenyltetrahydrofolate <-> 10-Formyltetrahydrofolate + H+ in the cytosol. Methenyltetrahydrofolate Cyclohydrolase (EC 3.5.4.9), encoded by HMPREF0990_RS00165 or (HMPREF0990_RS00160 and HMPREF0990_RS00160).
- 10-Formyltetrahydrofolate + ATP + 4 L-glutamate -> 10-formyltetrahydrofolate-[Glu](5) + ADP + 3 H2O + H+ + phosphate in the cytosol. Folylpolyglutamate Synthetase (10Fthf) (EC 6.3.2.17), encoded by HMPREF0990_RS01400 and HMPREF0990_RS01400.
- 5,10-Methylenetetrahydrofolate + NADP+ <-> 5,10-Methenyltetrahydrofolate + NADPH in the cytosol. Methylenetetrahydrofolate Dehydrogenase (NADP) (EC 1.5.1.5), encoded by HMPREF0990_RS00160 and HMPREF0990_RS00160.
- ATP + Formate + 5,6,7,8-Tetrahydrofolate -> 10-Formyltetrahydrofolate + ADP + phosphate in the cytosol. Formate-Tetrahydrofolate Ligase (EC 6.3.2.17), encoded by HMPREF0990_RS00165.
- 2-Amino-4-hydroxy-6-hydroxymethyl-7,8-dihydropteridine + ATP -> 2-Amino-4-hydroxy-6-hydroxymethyl-7,8-dihydropteridine diphosphate + AMP + H+ in the cytosol. 2-amino-4-hydroxy-6-hydroxymethyldihydropteridine diphosphokinase (EC 2.7.6.3), encoded by HMPREF0990_RS01380.
- 2-Amino-4-hydroxy-6-hydroxymethyl-7,8-dihydropteridine diphosphate + 4-Aminobenzoate -> Dihydropteroate + Diphosphate in the cytosol. dihydropteroate synthase (EC 2.5.1.15), encoded by HMPREF0990_RS01385.
- 5-Methyltetrahydrofolate + NADP+ <-> 2 H+ + 5,10-Methylenetetrahydrofolate + NADPH in the cytosol. methylenetetrahydrofolate reductase NADPH2 (EC 1.5.1.20), encoded by HMPREF0990_RS09590.

Genes: HMPREF0990_RS10100, HMPREF0990_RS01390, HMPREF0990_RS10765, HMPREF0990_RS10885, HMPREF0990_RS12270, HMPREF0990_RS07975, HMPREF0990_RS01385, HMPREF0990_RS01400, HMPREF0990_RS00060, HMPREF0990_RS00165, HMPREF0990_RS01380, HMPREF0990_RS09590, HMPREF0990_RS00160